Tropane, piperidine and pyridine alkaloid biosynthesis in Clostridium saccharolyticum (strain ATCC 35040 / DSM 2544 / NRCC 2533 / WM1)
Subsystem of Path2Models BMID000000141057, a genome-scale metabolic model of Clostridium saccharolyticum (strain ATCC 35040 / DSM 2544 / NRCC 2533 / WM1). It holds 4 reactions and 2 genes.
The model assigns no subsystems; reactions are grouped by the KEGG pathway of their KEGG reaction, so a group may be only a fragment of its pathway. Arrows are two-way because the pipeline did not curate directions.

1. L-Phenylalanine:2-oxoglutarate aminotransferase, EC 2.6.1.1, 2.6.1.24, 2.6.1.42, 2.6.1.5, 2.6.1.57, 2.6.1.58, 2.6.1.60, 2.6.1.7, 2.6.1.9
   2-oxoglutarate + L-phenylalanine <-> keto-phenylpyruvate + L-glutamate  (intracellular)
   Genes: Closa_1262 or Closa_1261
   KEGG R00694

2. L-phenylalanine:pyruvate aminotransferase, EC 2.6.1.58
   pyruvate + L-phenylalanine <-> keto-phenylpyruvate + L-alanine zwitterion  (intracellular)
   Genes: Closa_1261 or Closa_1262
   KEGG R00692

3. (S)-2-Amino-6-oxohexanoate hydro-lyase (spontaneous), EC 1.4.1.18
   H(+) + H2O + L-1-piperideine-6-carboxylate <-> allysine zwitterion  (intracellular)
   KEGG R02317

4. L-Lysine:NAD+ 6-oxidoreductase (deaminating), EC 1.4.1.18
   H2O + L-lysinium(1+) + NAD(+) <-> H(+) + NADH(2-) + NH4(+) + allysine zwitterion  (intracellular)
   KEGG R00446

Genes: Closa_1262, Closa_1261